Bl_obeum_A2162 (cumbof/muODE): glycine degradation (Stickland reaction)
Organism: an organism or community that the file does not name
3 reactions and 9 genes.

reaction | equation | compartment | EC | gene rule | PMID
ATP:acetate phosphotransferase | ATP + Acetate <=> ADP + Acetylphosphate | cytosol | 2.7.2.1 | NZ_DS483516_1_96 | -
ATP:propanoate phosphotransferase | ATP + Propionate <=> ADP + Propionyl phosphate | cytosol | 2.7.2.15, 2.7.2.1 | NZ_DS483516_1_96 | -
acetyl-phosphate ammonia:thioredoxin disulfide oxidoreductase(glycine-forming) | H+ + Phosphate + Glycine + trdrd => H2O + NH3 + Acetylphosphate + trdox | cytosol | 1.21.4.2 | (NZ_DS483517_1_446 or NZ_DS483517_1_447 or NZ_DS483518_1_222 or NZ_DS483518_1_223 or NZ_DS483518_1_509 or NZ_DS483518_1_512) and (NZ_DS483518_1_506 or NZ_DS483518_1_507) | -